Lactobacillus crispatus strain OAB24-B (Tjmoutinho/Lactobacillus): Tryptophan metabolism
Organism: Lactobacillus crispatus
5 reactions and 2 genes.
The model file names no subsystems; reactions are grouped by the subsystem or pathway that their identifiers have in BiGG, VMH, KEGG or MetaCyc, so a group may be only a fragment of its pathway.

1. 5-Hydroxykynurenamine decarboxy-lyase, EC 4.1.1.28
   CO2 + 5-Hydroxykynurenamine ⇌ H+ + 5-Hydroxykynurenine  (cytosol)
   Genes: 47770__SBML_DOT+SBML_DOT__peg_._1295

2. L-Tryptophan decarboxy-lyase, EC 4.1.1.105, 4.1.1.28
   L-Tryptophan + H+ → CO2 + Tryptamine  (cytosol)
   Genes: 47770__SBML_DOT+SBML_DOT__peg_._1295

3. rxn03366, EC 1.2.1.-
   H2O + NADP + 5-(2'-Formylethyl)-4,6-dihydroxypicolinate ⇌ NADPH + 2 H+ + 5-(2'-Carboxyethyl)-4,6-dihydroxypicolinate  (cytosol)
   Genes: 47770__SBML_DOT+SBML_DOT__peg_._1133

4. rxn03365, EC 1.2.1.-
   H2O + NAD + 5-(2'-Formylethyl)-4,6-dihydroxypicolinate ⇌ NADH + 2 H+ + 5-(2'-Carboxyethyl)-4,6-dihydroxypicolinate  (cytosol)
   Genes: 47770__SBML_DOT+SBML_DOT__peg_._1133

5. 5-Hydroxy-L-tryptophan decarboxy-lyase, EC 4.1.1.28
   H+ + 5-Hydroxy-L-tryptophan ⇌ CO2 + Serotonin  (cytosol)
   Genes: 47770__SBML_DOT+SBML_DOT__peg_._1295

Genes: 47770__SBML_DOT+SBML_DOT__peg_._1295, 47770__SBML_DOT+SBML_DOT__peg_._1133